# Metabolic pathways - Roseovarius rhodophyticola (part 3 of 4)
KEGG pathway rrl01100
Organism: Roseovarius rhodophyticola (Prokaryotes > Bacteria > Alphaproteobacteria > Roseovarius)
Projected from a reference pathway through KEGG orthologs, so not all of it need apply to this organism.
Only part of this genome's gene assignments is listed here.

Isoleucine biosynthesis, pyruvate => 2-oxobutanoate (module M00535, partly present)
3) 2-Methylmaleate <=> D-erythro-3-Methylmalate. 2-Methylmaleate + H2O <=> D-erythro-3-Methylmalate (R03898, EC 4.2.1.35). Catalysed by 3-isopropylmalate/(R)-2-methylmalate dehydratase large subunit: leuC; 3-isopropylmalate/(R)-2-methylmalate dehydratase small subunit: leuD.
4) D-erythro-3-Methylmalate <=> 2-Oxobutanoate. 2-Oxobutanoate + CO2 + NADH + H+ <=> D-erythro-3-Methylmalate + NAD+ (R00994, EC 1.1.1.85). Catalysed by 3-isopropylmalate dehydrogenase: leuB.

Glycine cleavage system (module M00621, partly present)
1) Glycine + Lipoylprotein <=> [Protein]-S8-aminomethyldihydrolipoyllysine + CO2 (R03425, EC 1.4.4.2). Catalysed by glycine cleavage system P protein (glycine dehydrogenase): gcvP (RZS32_011760).
2) [Protein]-S8-aminomethyldihydrolipoyllysine + Tetrahydrofolate <=> Dihydrolipoylprotein + 5,10-Methylenetetrahydrofolate + Ammonia. Reaction R04125.
3) Dihydrolipoylprotein <=> Lipoylprotein. Dihydrolipoylprotein + NAD+ <=> Lipoylprotein + NADH + H+ (R03815, EC 1.8.1.4). Catalysed by dihydrolipoyl dehydrogenase: lpdA.
4) From the substrate of step 2: Glycine + Tetrahydrofolate <=> Ammonia + 5,10-Methylenetetrahydrofolate. Glycine + Tetrahydrofolate + NAD+ <=> 5,10-Methylenetetrahydrofolate + Ammonia + CO2 + NADH + H+ (R01221, EC 1.4.1.27). Catalysed by glycine cleavage system P protein (glycine dehydrogenase): gcvP; dihydrolipoyl dehydrogenase: lpdA; glycine cleavage system H protein: gcvH (RZS32_011755).

Guanine ribonucleotide degradation, GMP => Urate (module M00959, partly present)
1) GMP <=> Guanosine. GMP + H2O <=> Guanosine + Orthophosphate (R01227, EC 3.1.3.5). Catalysed by 5'/3'-nucleotidase: surE.
2) Guanosine <=> Guanine. Guanosine + Orthophosphate <=> Guanine + alpha-D-Ribose 1-phosphate (R02147, EC 2.4.2.1). Catalysed by purine-nucleoside/S-methyl-5'-thioadenosine phosphorylase / adenosine deaminase: pgeF.
3) Guanine <=> Xanthine. Guanine + H2O <=> Xanthine + Ammonia (R01676, EC 3.5.4.3). Catalysed by guanine deaminase: guaD (RZS32_001155).
4) Xanthine <=> Urate. Reaction R02103 or R02107.

Methionine degradation (module M00035, partly present)
1) L-Methionine <=> S-Adenosyl-L-methionine. Orthophosphate + Diphosphate + S-Adenosyl-L-methionine <=> ATP + L-Methionine + H2O (R00177, EC 2.5.1.6). Catalysed by S-adenosylmethionine synthetase: metK (RZS32_013920).
2) S-Adenosyl-L-methionine <=> S-Adenosyl-L-homocysteine. Reaction R04858.
3) S-Adenosyl-L-homocysteine <=> L-Homocysteine. S-Adenosyl-L-homocysteine + H2O <=> Adenosine + L-Homocysteine (R00192, EC 3.13.2.1). Catalysed by adenosylhomocysteinase: ahcY (RZS32_007700).
4) L-Serine + L-Homocysteine <=> L-Cystathionine. Reaction R01290.

CMP-KDO biosynthesis, ribulose-5P => CMP-KDO (module M00063, partly present)
1) D-Ribulose 5-phosphate <=> D-Arabinose 5-phosphate. Reaction R01530.
2) D-Arabinose 5-phosphate <=> 3-Deoxy-D-manno-octulosonate 8-phosphate. 3-Deoxy-D-manno-octulosonate 8-phosphate + Orthophosphate <=> Phosphoenolpyruvate + D-Arabinose 5-phosphate + H2O (R03254, EC 2.5.1.55). Catalysed by 2-dehydro-3-deoxyphosphooctonate aldolase (KDO 8-P synthase): kdsA (RZS32_009660).
3) 3-Deoxy-D-manno-octulosonate 8-phosphate <=> 3-Deoxy-D-manno-octulosonate. Reaction R03350.
4) 3-Deoxy-D-manno-octulosonate <=> CMP-3-deoxy-D-manno-octulosonate. CTP + 3-Deoxy-D-manno-octulosonate <=> Diphosphate + CMP-3-deoxy-D-manno-octulosonate (R03351, EC 2.7.7.38). Catalysed by 3-deoxy-manno-octulosonate cytidylyltransferase (CMP-KDO synthetase): kdsB (RZS32_008110).

Propanoyl-CoA metabolism, propanoyl-CoA => succinyl-CoA (module M00741, partly present)
1) Propanoyl-CoA <=> (S)-Methylmalonyl-CoA. Reaction R01859.
2) (S)-Methylmalonyl-CoA <=> (R)-Methylmalonyl-CoA. (R)-Methylmalonyl-CoA <=> (S)-Methylmalonyl-CoA (R02765, EC 5.1.99.1). Catalysed by methylmalonyl-CoA/ethylmalonyl-CoA epimerase: mce (RZS32_011430).
3) (R)-Methylmalonyl-CoA <=> Succinyl-CoA (R00833, EC 5.4.99.2). Catalysed by methylmalonyl-CoA mutase: scpA (RZS32_000585).

Lipoic acid biosynthesis, plants and bacteria, octanoyl-ACP => dihydrolipoyl-E2/H (module M00881, partly present)
1) Octanoyl-[acp] <=> [Lipoyl-carrier protein E2]-N6-octanoyl-L-lysine. Reaction R12427.
2) [Lipoyl-carrier protein E2]-N6-octanoyl-L-lysine <=> Enzyme N6-(dihydrolipoyl)lysine. [Lipoyl-carrier protein E2]-N6-octanoyl-L-lysine + [Fe-S] cluster scaffold protein carrying a [4Fe-4S]2+ cluster + 2 S-Adenosyl-L-methionine + 2 Reduced [2Fe-2S] ferredoxin + 8 H+ <=> Enzyme N6-(dihydrolipoyl)lysine + [Fe-S] cluster scaffold protein + 2 Hydrogen sulfide + 4 Fe2+ + 2 L-Methionine + 2 5'-Deoxyadenosine + 2 Oxidized [2Fe-2S] ferredoxin (R12423, EC 2.8.1.8). Catalysed by lipoyl synthase: lipA (RZS32_016300).
3) From the substrate of step 1: Octanoyl-[acp] <=> [Glycine cleavage system H]-N6-octanoyl-L-lysine. Reaction R12428.
4) [Glycine cleavage system H]-N6-octanoyl-L-lysine <=> Dihydrolipoylprotein. [Glycine cleavage system H]-N6-octanoyl-L-lysine + [Fe-S] cluster scaffold protein carrying a [4Fe-4S]2+ cluster + 2 S-Adenosyl-L-methionine + 2 Reduced [2Fe-2S] ferredoxin + 8 H+ <=> Dihydrolipoylprotein + [Fe-S] cluster scaffold protein + 2 Hydrogen sulfide + 4 Fe2+ + 2 L-Methionine + 2 5'-Deoxyadenosine + 2 Oxidized [2Fe-2S] ferredoxin (R12424, EC 2.8.1.8). Catalysed by lipoyl synthase: lipA.

Further reactions
* (S)-3-Hydroxyhexadecanoyl-CoA <=> 3-Oxopalmitoyl-CoA. (S)-3-Hydroxyhexadecanoyl-CoA + NAD+ <=> 3-Oxopalmitoyl-CoA + NADH + H+ (R04737, EC 1.1.1.35). Catalysed by 3-hydroxyacyl-CoA dehydrogenase: RZS32_013845.
* (S)-3-Hydroxytetradecanoyl-CoA <=> 3-Oxotetradecanoyl-CoA. (S)-3-Hydroxytetradecanoyl-CoA + NAD+ <=> 3-Oxotetradecanoyl-CoA + NADH (R04739, EC 1.1.1.35). Catalysed by 3-hydroxyacyl-CoA dehydrogenase: RZS32_013845.
* (S)-3-Hydroxydodecanoyl-CoA <=> 3-Oxododecanoyl-CoA. (S)-3-Hydroxydodecanoyl-CoA + NAD+ <=> 3-Oxododecanoyl-CoA + NADH + H+ (R04741, EC 1.1.1.35). Catalysed by 3-hydroxyacyl-CoA dehydrogenase: RZS32_013845.
* (S)-Hydroxydecanoyl-CoA <=> 3-Oxodecanoyl-CoA. (S)-Hydroxydecanoyl-CoA + NAD+ <=> 3-Oxodecanoyl-CoA + NADH + H+ (R04743, EC 1.1.1.35). Catalysed by 3-hydroxyacyl-CoA dehydrogenase: RZS32_013845.
* (S)-3-Hydroxyoctanoyl-CoA <=> 3-Oxooctanoyl-CoA. (S)-3-Hydroxyoctanoyl-CoA + NAD+ <=> 3-Oxooctanoyl-CoA + NADH + H+ (R04745, EC 1.1.1.35). Catalysed by 3-hydroxyacyl-CoA dehydrogenase: RZS32_013845.
* (S)-Hydroxyhexanoyl-CoA <=> 3-Oxohexanoyl-CoA. (S)-Hydroxyhexanoyl-CoA + NAD+ <=> 3-Oxohexanoyl-CoA + NADH + H+ (R04748, EC 1.1.1.35). Catalysed by 3-hydroxyacyl-CoA dehydrogenase: RZS32_013845.
* (S)-3-Hydroxybutanoyl-CoA <=> Acetoacetyl-CoA. (S)-3-Hydroxybutanoyl-CoA + NAD+ <=> Acetoacetyl-CoA + NADH + H+ (R01975, EC 1.1.1.35). Catalysed by 3-hydroxyacyl-CoA dehydrogenase: RZS32_013845.
* Acetyl-CoA <=> Malonyl-CoA. ATP + Acetyl-CoA + HCO3- <=> ADP + Orthophosphate + Malonyl-CoA (R00742, EC 6.4.1.2). Catalysed by acetyl-CoA carboxylase carboxyl transferase subunit beta: accD (RZS32_005355); acetyl-CoA carboxylase biotin carboxyl carrier protein: accB (RZS32_014265).
* Propenoyl-CoA <=> Propanoyl-CoA. Propanoyl-CoA + NADP+ <=> Propenoyl-CoA + NADPH + H+ (R00919, EC 1.3.1.-). Catalysed by acrylyl-CoA reductase (NADPH): acuI (RZS32_014665).
* L-Malyl-CoA <=> Acetyl-CoA + Glyoxylate (R00473, EC 4.1.3.24). Catalysed by malyl-CoA/(S)-citramalyl-CoA lyase: RZS32_005725.
* Propanoyl-CoA <=> L-erythro-3-Methylmalyl-CoA. Propanoyl-CoA + Glyoxylate <=> L-erythro-3-Methylmalyl-CoA (R00934, EC 4.1.3.24). Catalysed by malyl-CoA/(S)-citramalyl-CoA lyase: RZS32_005725.
* (3S)-Citramalyl-CoA <=> Acetyl-CoA + Pyruvate (R00237, EC 4.1.3.25). Catalysed by malyl-CoA/(S)-citramalyl-CoA lyase: RZS32_005725.
* Malonyl-CoA + Acyl-carrier protein <=> Malonyl-[acyl-carrier protein]. Malonyl-CoA + Acyl-carrier protein <=> CoA + Malonyl-[acyl-carrier protein] (R01626, EC 2.3.1.39). Catalysed by [acyl-carrier-protein] S-malonyltransferase: fabD (RZS32_004185).
* Crotonoyl-CoA <=> (2S)-Ethylmalonyl-CoA. (2S)-Ethylmalonyl-CoA + NADP+ <=> Crotonoyl-CoA + CO2 + NADPH + H+ (R09291, EC 1.3.1.85). Catalysed by crotonyl-CoA carboxylase/reductase: ccrA (RZS32_009270).
* (2S)-Ethylmalonyl-CoA <=> (2R)-Ethylmalonyl-CoA (R09979, EC 5.1.99.1). Catalysed by methylmalonyl-CoA/ethylmalonyl-CoA epimerase: mce.
* 2-Oxoglutarate <=> L-Glutamate. L-Glutamate + NADP+ + H2O <=> 2-Oxoglutarate + Ammonia + NADPH + H+ (R00248, EC 1.4.1.13). Catalysed by glutamate synthase (NADPH) large chain: gltB (RZS32_008200).
* 6-(Hydroxymethyl)-7,8-dihydropterin <=> 6-Hydroxymethyl-7,8-dihydropterin diphosphate. ATP + 6-(Hydroxymethyl)-7,8-dihydropterin <=> AMP + 6-Hydroxymethyl-7,8-dihydropterin diphosphate (R03503, EC 2.7.6.3). Catalysed by 2-amino-4-hydroxy-6-hydroxymethyldihydropteridine diphosphokinase: folK (RZS32_004165).
* 6-(Hydroxymethyl)-7,8-dihydropterin <=> Dihydropteroate. 6-(Hydroxymethyl)-7,8-dihydropterin + 4-Aminobenzoate <=> Dihydropteroate + H2O (R03066, EC 2.5.1.15). Catalysed by dihydropteroate synthase: folP (RZS32_014195).
* 6-Hydroxymethyl-7,8-dihydropterin diphosphate <=> Dihydropteroate. 6-Hydroxymethyl-7,8-dihydropterin diphosphate + 4-Aminobenzoate <=> Diphosphate + Dihydropteroate (R03067, EC 2.5.1.15). Catalysed by dihydropteroate synthase: folP.
* 5'-Methylthioadenosine <=> S-Methyl-5-thio-D-ribose 1-phosphate. 5'-Methylthioadenosine + Orthophosphate <=> Adenine + S-Methyl-5-thio-D-ribose 1-phosphate (R01402, EC 2.4.2.28). Catalysed by purine-nucleoside/S-methyl-5'-thioadenosine phosphorylase / adenosine deaminase: pgeF.
* Cobalt-sirohydrochlorin <=> Cobalt-factor III. Cobalt-sirohydrochlorin + S-Adenosyl-L-methionine <=> Cobalt-factor III + S-Adenosyl-L-homocysteine (R05808, EC 2.1.1.151). Catalysed by precorrin-2/cobalt-factor-2 C20-methyltransferase: cobI (RZS32_004305).
* Cobalt-factor III <=> Cobalt-precorrin 4. S-Adenosyl-L-methionine + Cobalt-factor III + Reduced acceptor <=> S-Adenosyl-L-homocysteine + Cobalt-precorrin 4 + Acceptor (R11580, EC 2.1.1.272). Catalysed by cobalt-precorrin 5A hydrolase / cobalt-factor III methyltransferase / precorrin-3B C17-methyltransferase: cobJ (RZS32_004300).
* Cobalt-precorrin 4 <=> Cobalt-precorrin 5A. Cobalt-precorrin 4 + S-Adenosyl-L-methionine <=> Cobalt-precorrin 5A + S-Adenosyl-L-homocysteine (R05810, EC 2.1.1.271). Catalysed by precorrin-4/cobalt-precorrin-4 C11-methyltransferase: cobM (RZS32_004290).
* Cobalt-precorrin 5A <=> Cobalt-precorrin 5B. Cobalt-precorrin 5A + H2O <=> Cobalt-precorrin 5B + Acetaldehyde (R07772, EC 3.7.1.12). Catalysed by cobalt-precorrin 5A hydrolase / cobalt-factor III methyltransferase / precorrin-3B C17-methyltransferase: cobJ.
* Cobalt-dihydro-precorrin 6 <=> Cobalt-precorrin 7. Cobalt-dihydro-precorrin 6 + S-Adenosyl-L-methionine <=> Cobalt-precorrin 7 + S-Adenosyl-L-homocysteine + CO2 (R07774, EC 2.1.1.196). Catalysed by precorrin-6B C5,15-methyltransferase / cobalt-precorrin-6B C5,C15-methyltransferase: cbiE (RZS32_004310).
* Cobalt-precorrin 7 <=> Cobalt-precorrin 8. Cobalt-precorrin 7 + S-Adenosyl-L-methionine <=> Cobalt-precorrin 8 + S-Adenosyl-L-homocysteine (R07775, EC 2.1.1.289). Catalysed by precorrin-6B C5,15-methyltransferase / cobalt-precorrin-6B C5,C15-methyltransferase: cbiE.
* Precorrin 2 <=> Precorrin 3A. S-Adenosyl-L-methionine + Precorrin 2 <=> S-Adenosyl-L-homocysteine + Precorrin 3A + H+ (R03948, EC 2.1.1.130). Catalysed by precorrin-2/cobalt-factor-2 C20-methyltransferase: cobI.
* Precorrin 3B <=> Precorrin 4. S-Adenosyl-L-methionine + Precorrin 3B <=> S-Adenosyl-L-homocysteine + Precorrin 4 (R05180, EC 2.1.1.131). Catalysed by cobalt-precorrin 5A hydrolase / cobalt-factor III methyltransferase / precorrin-3B C17-methyltransferase: cobJ.
* Precorrin 4 <=> Precorrin 5. S-Adenosyl-L-methionine + Precorrin 4 <=> S-Adenosyl-L-homocysteine + Precorrin 5 (R05181, EC 2.1.1.133). Catalysed by precorrin-4/cobalt-precorrin-4 C11-methyltransferase: cobM.
* Precorrin 6Y <=> Precorrin 8X. 2 S-Adenosyl-L-methionine + Precorrin 6Y <=> 2 S-Adenosyl-L-homocysteine + Precorrin 8X + CO2 (R05149, EC 2.1.1.132). Catalysed by precorrin-6B C5,15-methyltransferase / cobalt-precorrin-6B C5,C15-methyltransferase: cbiE.
* Hydrogenobyrinate a,c diamide <=> Cob(II)yrinate a,c diamide. Hydrogenobyrinate a,c diamide + Cobalt ion + ATP + H2O <=> Cob(II)yrinate a,c diamide + Orthophosphate + ADP + H+ (R05227, EC 6.6.1.2). Catalysed by cobaltochelatase CobS: cobS (RZS32_014840); cobaltochelatase CobT: cobT (RZS32_014830).
* Glycolate + Oxygen <=> Glyoxylate + Hydrogen peroxide (R00475, EC 1.1.3.15). Catalysed by glycolate dehydrogenase FAD-binding subunit: glcE (RZS32_008820); glycolate dehydrogenase iron-sulfur subunit: glcF (RZS32_008815).
* GTP <=> 2,5-Diamino-6-(5-phospho-D-ribosylamino)pyrimidin-4(3H)-one. GTP + 4 H2O <=> Formate + 2,5-Diamino-6-(5-phospho-D-ribosylamino)pyrimidin-4(3H)-one + 2 Orthophosphate (R00425, EC 3.5.4.25). Catalysed by GTP cyclohydrolase II: ribA (RZS32_014565); 3,4-dihydroxy 2-butanone 4-phosphate synthase / GTP cyclohydrolase II: ribB (RZS32_003270).
* 2,5-Diamino-6-(5-phospho-D-ribosylamino)pyrimidin-4(3H)-one <=> 5-Amino-6-(5'-phosphoribosylamino)uracil. 2,5-Diamino-6-(5-phospho-D-ribosylamino)pyrimidin-4(3H)-one + H2O <=> 5-Amino-6-(5'-phosphoribosylamino)uracil + Ammonia (R03459, EC 3.5.4.26). Catalysed by diaminohydroxyphosphoribosylaminopyrimidine deaminase / 5-amino-6-(5-phosphoribosylamino)uracil reductase: ribD (RZS32_013010).
* 5-Amino-6-(5'-phosphoribosylamino)uracil <=> 5-Amino-6-(5'-phospho-D-ribitylamino)uracil. 5-Amino-6-(5'-phospho-D-ribitylamino)uracil + NADP+ <=> 5-Amino-6-(5'-phosphoribosylamino)uracil + NADPH + H+ (R03458, EC 1.1.1.193). Catalysed by diaminohydroxyphosphoribosylaminopyrimidine deaminase / 5-amino-6-(5-phosphoribosylamino)uracil reductase: ribD.
* D-Ribulose 5-phosphate <=> L-3,4-Dihydroxybutan-2-one 4-phosphate. D-Ribulose 5-phosphate <=> L-3,4-Dihydroxybutan-2-one 4-phosphate + Formate (R07281, EC 4.1.99.12). Catalysed by 3,4-dihydroxy 2-butanone 4-phosphate synthase / GTP cyclohydrolase II: ribB.
* Demethylmenaquinol <=> Menaquinol. Demethylmenaquinol + S-Adenosyl-L-methionine <=> Menaquinol + S-Adenosyl-L-homocysteine (R09736, EC 2.1.1.163). Catalysed by demethylmenaquinone methyltransferase / 2-methoxy-6-polyprenyl-1,4-benzoquinol methylase: ubiE (RZS32_007360).
* 4-Hydroxybenzoate + all-trans-Polyprenyl diphosphate <=> 4-Hydroxy-3-polyprenylbenzoate. all-trans-Polyprenyl diphosphate + 4-Hydroxybenzoate <=> 4-Hydroxy-3-polyprenylbenzoate + Diphosphate (R05000, EC 2.5.1.39). Catalysed by 4-hydroxybenzoate polyprenyltransferase: ubiA (RZS32_010545).
* 2-Polyprenyl-6-hydroxyphenol <=> 2-Polyprenyl-6-methoxyphenol. 2-Polyprenyl-6-hydroxyphenol + S-Adenosyl-L-methionine <=> 2-Polyprenyl-6-methoxyphenol + S-Adenosyl-L-homocysteine (R08769, EC 2.1.1.222). Catalysed by 2-polyprenyl-6-hydroxyphenyl methylase / 3-demethylubiquinone-9 3-methyltransferase: ubiG (RZS32_008010).
* 2-Methoxy-6-all-trans-polyprenyl-1,4-benzoquinol <=> 5-Methoxy-2-methyl-3-(all-trans-polyprenyl)benzene-1,4-diol. S-Adenosyl-L-methionine + 2-Methoxy-6-all-trans-polyprenyl-1,4-benzoquinol <=> S-Adenosyl-L-homocysteine + 5-Methoxy-2-methyl-3-(all-trans-polyprenyl)benzene-1,4-diol (R09737, EC 2.1.1.201). Catalysed by demethylmenaquinone methyltransferase / 2-methoxy-6-polyprenyl-1,4-benzoquinol methylase: ubiE.
* 3-Demethylubiquinol <=> Ubiquinol. S-Adenosyl-L-methionine + 3-Demethylubiquinol <=> S-Adenosyl-L-homocysteine + Ubiquinol (R12657, EC 2.1.1.64). Catalysed by 2-polyprenyl-6-hydroxyphenyl methylase / 3-demethylubiquinone-9 3-methyltransferase: ubiG.
* L-Homoserine <=> O-Succinyl-L-homoserine. Succinyl-CoA + L-Homoserine <=> CoA + O-Succinyl-L-homoserine (R01777, EC 2.3.1.46). Catalysed by homoserine O-succinyltransferase/O-acetyltransferase: metA (RZS32_016340).
* Coproporphyrin III <=> Fe-coproporphyrin III. Fe-coproporphyrin III + 2 H+ <=> Coproporphyrin III + Fe2+ (R11329, EC 4.99.1.9). Catalysed by protoporphyrin/coproporphyrin ferrochelatase: hemH.
* (Z)-But-2-ene-1,2,3-tricarboxylate <=> (2S,3R)-3-Hydroxybutane-1,2,3-tricarboxylate. (2S,3R)-3-Hydroxybutane-1,2,3-tricarboxylate <=> (Z)-But-2-ene-1,2,3-tricarboxylate + H2O (R04425, EC 4.2.1.99). Catalysed by aconitate hydratase A / 2-methylisocitrate dehydratase: acnA.
* L-Leucine <=> 4-Methyl-2-oxopentanoate. L-Leucine + 2-Oxoglutarate <=> 4-Methyl-2-oxopentanoate + L-Glutamate (R01090, EC 2.6.1.42). Catalysed by branched-chain amino acid aminotransferase: RZS32_009520.
* 3-Methylcrotonyl-CoA <=> 3-Methylglutaconyl-CoA. ATP + 3-Methylcrotonyl-CoA + HCO3- <=> ADP + Orthophosphate + 3-Methylglutaconyl-CoA (R04138, EC 6.4.1.4). Catalysed by 3-methylcrotonyl-CoA carboxylase beta subunit: RZS32_014950.
* Glycine <=> 5-Aminolevulinate. Succinyl-CoA + Glycine <=> 5-Aminolevulinate + CoA + CO2 (R00830, EC 2.3.1.37). Catalysed by 5-aminolevulinate synthase: hemA (RZS32_013305), hemA (RZS32_013665), hemA (RZS32_018120).
* Anthraniloyl-CoA <=> 2-Methylquinolin-4-ol. Anthraniloyl-CoA + 2 Malonyl-CoA <=> 2-Methylquinolin-4-ol + 3 CO2 + 3 CoA (R12049, EC 2.3.1.-). Catalysed by acyl carrier protein: RZS32_016275.
* Indoleglycerol phosphate <=> Indole. Indoleglycerol phosphate <=> Indole + D-Glyceraldehyde 3-phosphate (R02340, EC 4.2.1.20). Catalysed by tryptophan synthase alpha chain: trpA.
* Acetyl phosphate <=> Acetyl-CoA. Acetyl-CoA + Orthophosphate <=> CoA + Acetyl phosphate (R00230, EC 2.3.1.8). Catalysed by phosphate acetyltransferase: pta (RZS32_008735).
* D-Glucose 1-phosphate <=> UDP-glucose. UTP + D-Glucose 1-phosphate <=> Diphosphate + UDP-glucose (R00289, EC 2.7.7.9). Catalysed by UTP--glucose-1-phosphate uridylyltransferase: galU (RZS32_008115).
* 10-Formyltetrahydrofolate <=> 5,10-Methenyltetrahydrofolate. 5,10-Methenyltetrahydrofolate + H2O <=> 10-Formyltetrahydrofolate + H+ (R01655, EC 3.5.4.9). Catalysed by methylenetetrahydrofolate dehydrogenase (NADP+) / methenyltetrahydrofolate cyclohydrolase: folD (RZS32_012265).
* 5,10-Methenyltetrahydrofolate <=> 5,10-Methylenetetrahydrofolate. 5,10-Methylenetetrahydrofolate + NADP+ <=> 5,10-Methenyltetrahydrofolate + NADPH (R01220, EC 1.5.1.5). Catalysed by methylenetetrahydrofolate dehydrogenase (NADP+) / methenyltetrahydrofolate cyclohydrolase: folD.
* Pyridoxine phosphate <=> Pyridoxal phosphate. Pyridoxine phosphate + Oxygen <=> Hydrogen peroxide + Pyridoxal phosphate (R00278, EC 1.4.3.5). Catalysed by pyridoxamine 5'-phosphate oxidase: pdxH (RZS32_017560).
* L-Glutamine <=> Carbamoyl phosphate. 2 ATP + L-Glutamine + HCO3- + H2O <=> 2 ADP + Orthophosphate + L-Glutamate + Carbamoyl phosphate (R00575, EC 6.3.5.5). Catalysed by carbamoyl-phosphate synthase large subunit: carB (RZS32_011400); carbamoyl-phosphate synthase small subunit: carA (RZS32_014135).
* N-Carbamoyl-L-aspartate <=> (S)-Dihydroorotate. (S)-Dihydroorotate + H2O <=> N-Carbamoyl-L-aspartate (R01993, EC 3.5.2.3). Catalysed by dihydroorotase: pyrC (RZS32_000715).
* Orotidine 5'-phosphate <=> UMP. Orotidine 5'-phosphate <=> UMP + CO2 (R00965, EC 4.1.1.23). Catalysed by orotidine-5'-phosphate decarboxylase: pyrF (RZS32_006110).
* Maleic acid <=> Fumarate (R01087, EC 5.2.1.1). Catalysed by maleate isomerase: RZS32_017400.
* 7,8-Dihydroneopterin 3'-triphosphate <=> 6-Pyruvoyltetrahydropterin. 7,8-Dihydroneopterin 3'-triphosphate <=> 6-Pyruvoyltetrahydropterin + Triphosphate (R04286, EC 4.2.3.12). Catalysed by 6-pyruvoyltetrahydropterin/6-carboxytetrahydropterin synthase: queD.
* L-Serine <=> O-Acetyl-L-serine. L-Serine + Acetyl-CoA <=> O-Acetyl-L-serine + CoA (R00586, EC 2.3.1.30). Catalysed by serine O-acetyltransferase: cysE (RZS32_000105).
* (2R)-3-Sulfolactate <=> 3-Sulfopyruvate. (2R)-3-Sulfolactate + NAD+ <=> 3-Sulfopyruvate + NADH + H+ (R07136, EC 1.1.1.37). Catalysed by malate dehydrogenase: mdh.
* 3-Sulfopyruvate <=> Sulfoacetaldehyde. 3-Sulfopyruvate <=> Sulfoacetaldehyde + CO2 (R05774, EC 4.1.1.79). Catalysed by sulfopyruvate decarboxylase subunit alpha: comD (RZS32_001940); sulfopyruvate decarboxylase subunit beta: comE (RZS32_001945).
* Homogentisate <=> 4-Maleylacetoacetate. Homogentisate + Oxygen <=> 4-Maleylacetoacetate (R02519, EC 1.13.11.5). Catalysed by homogentisate 1,2-dioxygenase: hmgA (RZS32_005890).
* O-Phospho-L-homoserine <=> L-Threonine. O-Phospho-L-homoserine + H2O <=> L-Threonine + Orthophosphate (R01466, EC 4.2.3.1). Catalysed by threonine synthase: thrC (RZS32_012425).
* Dephospho-CoA <=> CoA. ATP + Dephospho-CoA <=> ADP + CoA (R00130, EC 2.7.1.24). Catalysed by dephospho-CoA kinase: coaE (RZS32_007795).
* Trimethylamine <=> 2-(Methylthio)ethanesulfonate. Trimethylamine + Coenzyme M <=> 2-(Methylthio)ethanesulfonate + Dimethylamine (R09124, EC 2.1.1.250). Catalysed by trimethylamine---corrinoid protein Co-methyltransferase: RZS32_004780, RZS32_016315.
* GTP <=> (8S)-3',8-Cyclo-7,8-dihydroguanosine 5'-triphosphate. GTP + S-Adenosyl-L-methionine + Reduced acceptor <=> (8S)-3',8-Cyclo-7,8-dihydroguanosine 5'-triphosphate + 5'-Deoxyadenosine + L-Methionine + Acceptor (R09394, EC 4.1.99.22). Catalysed by GTP 3',8-cyclase: moaA (RZS32_014885).
* (8S)-3',8-Cyclo-7,8-dihydroguanosine 5'-triphosphate <=> Precursor Z. (8S)-3',8-Cyclo-7,8-dihydroguanosine 5'-triphosphate + H2O <=> Precursor Z + Diphosphate (R11372, EC 4.6.1.17). Catalysed by cyclic pyranopterin monophosphate synthase: moaC (RZS32_017730).
* Molybdopterin <=> Adenylated molybdopterin. ATP + Molybdopterin <=> Diphosphate + Adenylated molybdopterin (R09726, EC 2.7.7.75). Catalysed by molybdopterin adenylyltransferase: moaB (RZS32_010470).
* L-Serine <=> Pyruvate. L-Serine <=> Pyruvate + Ammonia (R00220, EC 4.3.1.17). Catalysed by L-serine dehydratase: RZS32_007170.
* GDP-mannose <=> GDP-4-dehydro-6-deoxy-D-mannose. GDP-mannose <=> GDP-4-dehydro-6-deoxy-D-mannose + H2O (R00888, EC 4.2.1.47). Catalysed by GDPmannose 4,6-dehydratase: gmd (RZS32_004670).
* S,S-Dimethyl-beta-propiothetin <=> Dimethyl sulfide + Acrylic acid (R02574, EC 4.4.1.3). Catalysed by dimethylpropiothetin dethiomethylase: RZS32_001560; dimethylpropiothetin dethiomethylase: dddP (RZS32_010375).
* 1'-Hydroxy-1',2'-dihydro-beta,psi-caroten-4'-one <=> Thiothece-474. 1'-Hydroxy-1',2'-dihydro-beta,psi-caroten-4'-one + S-Adenosyl-L-methionine <=> Thiothece-474 + S-Adenosyl-L-homocysteine (R12753, EC 2.1.1.210). Catalysed by demethylspheroidene O-methyltransferase: RZS32_013225.
* L-Arginine <=> Guanidinoacetate. L-Arginine + Glycine <=> L-Ornithine + Guanidinoacetate (R00565, EC 2.1.4.1). Catalysed by glycine amidinotransferase: RZS32_016065.
* L-Glutamate <=> L-Glutamyl 5-phosphate. ATP + L-Glutamate <=> ADP + L-Glutamyl 5-phosphate (R00239, EC 2.7.2.11). Catalysed by glutamate 5-kinase: proB (RZS32_016715).
* UDP-alpha-D-galactose <=> UDP-glucose. UDP-glucose <=> UDP-alpha-D-galactose (R00291, EC 5.1.3.2). Catalysed by UDP-glucose 4-epimerase: galE (RZS32_008120).
* 2-Oxo-2,3-dihydrofuran-5-acetate <=> 3-Oxoadipate. 2-Oxo-2,3-dihydrofuran-5-acetate + H2O <=> 3-Oxoadipate (R02991, EC 3.1.1.24). Catalysed by 3-oxoadipate enol-lactonase: pcaD (RZS32_013770).
* 3-(Methylthio)propanoate <=> 3-(Methylthio)propanoyl-CoA. ATP + 3-(Methylthio)propanoate + CoA <=> AMP + Diphosphate + 3-(Methylthio)propanoyl-CoA (R10820, EC 6.2.1.44). Catalysed by 3-(methylthio)propionyl---CoA ligase: RZS32_004725, RZS32_012560.
* 3-Phospho-D-glycerate <=> 3-Phosphonooxypyruvate. 3-Phospho-D-glycerate + NAD+ <=> 3-Phosphonooxypyruvate + NADH + H+ (R01513, EC 1.1.1.95). Catalysed by D-3-phosphoglycerate dehydrogenase / 2-oxoglutarate reductase: serA (RZS32_008535).
* gamma-L-Glutamyl-L-cysteine <=> Glutathione. ATP + gamma-L-Glutamyl-L-cysteine + Glycine <=> ADP + Orthophosphate + Glutathione (R00497, EC 6.3.2.3). Catalysed by glutathione synthase: gshB (RZS32_009580).
* UDP-glucuronate <=> UDP-D-galacturonate (R01385, EC 5.1.3.6). Catalysed by UDP-glucuronate 4-epimerase: RZS32_003545.
* Ubiquinone + NADH + H+ => Ubiquinol + NAD+. Ubiquinone + NADH + H+ + 4 H+ <=> Ubiquinol + NAD+ + 4 H+ (R11945, EC 7.1.1.2). Catalysed by NADH-quinone oxidoreductase subunit A: RZS32_014995; NADH-quinone oxidoreductase subunit D: RZS32_015015; NADH-quinone oxidoreductase subunit E: nuoE (RZS32_015025); NADH-quinone oxidoreductase subunit F: nuoF (RZS32_015040); NADH-quinone oxidoreductase subunit G: nuoG (RZS32_015075); NADH-quinone oxidoreductase subunit H: nuoH (RZS32_015085); NADH-quinone oxidoreductase subunit I: nuoI (RZS32_015095); NADH-quinone oxidoreductase subunit K: nuoK (RZS32_015120); NADH-quinone oxidoreductase subunit L: nuoL (RZS32_015125); NADH-quinone oxidoreductase subunit M: RZS32_015130; NADH-quinone oxidoreductase subunit N: nuoN (RZS32_015135).
* Thiosulfate <=> Sulfate. Thiosulfate + 5 H2O + 8 Ferricytochrome c <=> 2 Sulfate + 8 Ferrocytochrome c + 10 H+ (R10151). Catalysed by L-cysteine S-thiosulfotransferase: soxA (RZS32_013630); L-cysteine S-thiosulfotransferase: soxX (RZS32_013615); sulfane dehydrogenase subunit SoxC: soxC (RZS32_013640); sulfur-oxidizing protein SoxY: soxY (RZS32_013620); sulfur-oxidizing protein SoxZ: soxZ (RZS32_013625); S-disulfanyl-L-cysteine oxidoreductase SoxD: RZS32_013645.
* 2-Oxoadipate <=> Glutaryl-CoA. 2-Oxoadipate + CoA + NAD+ <=> Glutaryl-CoA + CO2 + NADH + H+ (R01933, EC 1.2.1.-). Catalysed by dihydrolipoyl dehydrogenase: lpdA; 2-oxoglutarate dehydrogenase E2 component (dihydrolipoamide succinyltransferase): odhB.
* Malonyl-[acyl-carrier protein] + Hexadecanoyl-[acp] <=> 3-Oxostearoyl-[acp]. Hexadecanoyl-[acp] + Malonyl-[acyl-carrier protein] <=> 3-Oxostearoyl-[acp] + Acyl-carrier protein + CO2 (R07762, EC 2.3.1.179, 2.3.1.41). Catalysed by 3-oxoacyl-[acyl-carrier-protein] synthase I: fabB; 3-oxoacyl-[acyl-carrier-protein] synthase II: fabF.
* 3-Oxostearoyl-[acp] <=> (3R)-3-Hydroxyoctadecanoyl-[acyl-carrier protein]. 3-Oxostearoyl-[acp] + NADPH + H+ <=> (3R)-3-Hydroxyoctadecanoyl-[acyl-carrier protein] + NADP+ (R07763, EC 1.1.1.100). Catalysed by 3-oxoacyl-[acyl-carrier protein] reductase: RZS32_004680.
* (3R)-3-Hydroxyoctadecanoyl-[acyl-carrier protein] <=> (2E)-Octadecenoyl-[acp]. (3R)-3-Hydroxyoctadecanoyl-[acyl-carrier protein] <=> (2E)-Octadecenoyl-[acp] + H2O (R07764, EC 2.3.1.-, 4.2.1.-). Catalysed by 3-hydroxyacyl-[acyl-carrier-protein] dehydratase: fabZ.
* (2E)-Octadecenoyl-[acp] <=> Octadecanoyl-[acyl-carrier protein]. (2E)-Octadecenoyl-[acp] + NADH + H+ <=> Octadecanoyl-[acyl-carrier protein] + NAD+ (R07765, EC 1.3.1.9). Catalysed by enoyl-[acyl-carrier protein] reductase I: fabI.
* CoA <=> Acyl-carrier protein. CoA + Apo-[acyl-carrier protein] <=> Adenosine 3',5'-bisphosphate + Acyl-carrier protein (R01625, EC 2.7.8.7). Catalysed by holo-[acyl-carrier protein] synthase: acpS (RZS32_010645).
* Pantetheine 4'-phosphate <=> Dephospho-CoA. Dephospho-CoA + H2O <=> Pantetheine 4'-phosphate + AMP (R03036, EC 3.6.1.9). Catalysed by nucleoside triphosphate diphosphatase: mazG (RZS32_018065).
* Poly-beta-hydroxybutyrate <=> (R)-3-((R)-3-Hydroxybutanoyloxy)butanoate. Poly-beta-hydroxybutyrate + H2O <=> Poly[(R)-3-hydroxybutanoate]x + (R)-3-((R)-3-Hydroxybutanoyloxy)butanoate (R05118, EC 3.1.1.75). Catalysed by poly(3-hydroxybutyrate) depolymerase: phaZ (RZS32_014370).
* Propanoyl-CoA <=> Propanoyl phosphate. Propanoyl-CoA + Orthophosphate <=> Propanoyl phosphate + CoA (R00921, EC 2.3.1.8). Catalysed by phosphate acetyltransferase: pta.
* Glyoxylate + L-Aspartate <=> Oxaloacetate + Glycine. Glycine + Oxaloacetate <=> Glyoxylate + L-Aspartate (R00373, EC 2.6.1.35). Catalysed by glycine---oxaloacetate transaminase: bhcA (RZS32_001835).
* L-Glutamate <=> L-Glutamine. L-Glutamine + H2O <=> L-Glutamate + Ammonia (R00256, EC 6.3.5.5). Catalysed by carbamoyl-phosphate synthase large subunit: carB; carbamoyl-phosphate synthase small subunit: carA.
* 2-Oxoglutarate <=> L-Glutamate. 2 L-Glutamate + NADP+ <=> L-Glutamine + 2-Oxoglutarate + NADPH + H+ (R00114, EC 1.4.1.13). Catalysed by glutamate synthase (NADPH) large chain: gltB.
* Glyoxylate <=> Glycolate. Glycolate + Acceptor <=> Glyoxylate + Reduced acceptor (R00476, EC 1.1.99.14). Catalysed by glycolate dehydrogenase FAD-binding subunit: glcE; glycolate dehydrogenase iron-sulfur subunit: glcF.
* L-Threonine <=> L-2-Amino-3-oxobutanoic acid. L-Threonine + NAD+ <=> L-2-Amino-3-oxobutanoic acid + NADH + H+ (R01465, EC 1.1.1.103). Catalysed by threonine 3-dehydrogenase: tdh (RZS32_008245).
* Pyruvate <=> (S)-Lactate. (S)-Lactate + 2 Ferricytochrome c <=> Pyruvate + 2 Ferrocytochrome c + 2 H+ (R00196, EC 1.1.2.3). Catalysed by L-lactate dehydrogenase (cytochrome): RZS32_002905.
* Acetaldehyde <=> Phosphonoacetaldehyde. Phosphonoacetaldehyde + H2O <=> Acetaldehyde + Orthophosphate (R00747, EC 3.11.1.1). Catalysed by phosphonoacetaldehyde hydrolase: phnX (RZS32_003865).
* alpha-D-Ribose 1,2-cyclic phosphate 5-phosphate <=> D-Ribose 1,5-bisphosphate. alpha-D-Ribose 1,2-cyclic phosphate 5-phosphate + H2O <=> D-Ribose 1,5-bisphosphate (R10205, EC 3.1.4.55). Catalysed by phosphoribosyl 1,2-cyclic phosphate phosphodiesterase: RZS32_013745.
* Pyruvate <=> Acetyl-CoA. Pyruvate + CoA + NAD+ <=> Acetyl-CoA + CO2 + NADH + H+ (R00209, EC 1.2.1.104). Catalysed by pyruvate dehydrogenase E1 component subunit alpha: pdhA (RZS32_000080); pyruvate dehydrogenase E1 component subunit beta: RZS32_000085; dihydrolipoyl dehydrogenase: lpdA.
* Pyruvate <=> (R)-Lactate. (R)-Lactate + NAD+ <=> Pyruvate + NADH + H+ (R00704, EC 1.1.1.28). Catalysed by D-lactate dehydrogenase (quinone): dld (RZS32_002810).
* Pyruvate <=> Mercaptopyruvate. Mercaptopyruvate + Thioredoxin <=> Hydrogen sulfide + Pyruvate + Thioredoxin disulfide (R03105, EC 2.8.1.2). Catalysed by thiosulfate/3-mercaptopyruvate sulfurtransferase: sseA (RZS32_007045).
* Sulfoacetaldehyde <=> Acetyl phosphate. Sulfoacetaldehyde + Orthophosphate <=> Acetyl phosphate + Sulfite (R05651, EC 2.3.3.15). Catalysed by sulfoacetaldehyde acetyltransferase: xsc (RZS32_008730).
* Pyruvate <=> (R)-Lactate. (R)-Lactate + Quinone <=> Pyruvate + Hydroquinone (R11591, EC 1.1.5.12). Catalysed by D-lactate dehydrogenase (quinone): dld.
* Phosphoenolpyruvate <=> Pyruvate. Nucleoside triphosphate + Pyruvate <=> NDP + Phosphoenolpyruvate (R02320, EC 2.7.1.40). Catalysed by pyruvate kinase: pyk.
* D-erythro-3-Hydroxyaspartate <=> Iminoaspartate. D-erythro-3-Hydroxyaspartate <=> Iminoaspartate + H2O (R13464, EC 4.2.1.184). Catalysed by (3S)-3-hydroxy-D-aspartate dehydratase: bhcB (RZS32_001840).
* 2-Oxoglutarate <=> Succinyl-CoA. 2-Oxoglutarate + CoA + NAD+ <=> Succinyl-CoA + CO2 + NADH + H+ (R08549, EC 1.2.1.105). Catalysed by dihydrolipoyl dehydrogenase: lpdA; 2-oxoglutarate dehydrogenase E2 component (dihydrolipoamide succinyltransferase): odhB.
* 2-Phenylacetamide <=> Phenylacetic acid. 2-Phenylacetamide + H2O <=> Phenylacetic acid + Ammonia (R02540, EC 3.5.1.4). Catalysed by amidase: RZS32_018075.
* L-Phenylalanine <=> 2-Phenylacetamide. L-Phenylalanine + Oxygen <=> 2-Phenylacetamide + CO2 (R00698, EC 1.11.1.21). Catalysed by catalase-peroxidase: katG (RZS32_002845).
* 4-Coumaryl alcohol <=> p-Hydroxyphenyl lignin (R04007, EC 1.11.1.21). Catalysed by catalase-peroxidase: katG.
* Coniferyl alcohol <=> Guaiacyl lignin (R02596, EC 1.11.1.21). Catalysed by catalase-peroxidase: katG.
* Sinapyl alcohol <=> Syringyl lignin (R03919, EC 1.11.1.21). Catalysed by catalase-peroxidase: katG.
* Itaconate <=> Itaconyl-CoA. ATP + Itaconate + CoA <=> ADP + Orthophosphate + Itaconyl-CoA (R02404, EC 6.2.1.5). Catalysed by succinyl-CoA synthetase beta subunit: sucC.
* GTP <=> GMP. GTP + H2O <=> GMP + Diphosphate (R00426, EC 3.6.1.9). Catalysed by nucleoside triphosphate diphosphatase: mazG.
* GDP <=> GTP. GTP + Pyruvate <=> GDP + Phosphoenolpyruvate (R00430, EC 2.7.1.40). Catalysed by pyruvate kinase: pyk.
* Guanine <=> GMP. GMP + Diphosphate <=> Guanine + 5-Phospho-alpha-D-ribose 1-diphosphate (R01229, EC 2.4.2.22). Catalysed by xanthine phosphoribosyltransferase: gpt (RZS32_017580).
